bin17.fa_assembly.RAST.mdl (vicru93/Community-scale-metabolic-modelling-in-AD): Lysine biosynthesis
Organism: an organism or community that the file does not name
15 reactions and 18 genes.
The model file names no subsystems; reactions are grouped by the subsystem or pathway that their identifiers have in BiGG, VMH, KEGG or MetaCyc, so a group may be only a fragment of its pathway.

- NAD + Homoisocitrate -> NADH + CO2 + 2-Oxoadipate in the cytosol. (1R,2S)-1-hydroxybutane-1,2,4-tricarboxylate:NAD+ oxidoreductase (decarboxylating) (EC 1.1.1.87, 1.1.1.286), encoded by bin17.fa_assembly.RAST.CDS.935_mRNA and bin17.fa_assembly.RAST.CDS.935.
- Homoisocitrate <-> H2O + cis-Homoaconitate in the cytosol. Homoisocitrate hydro-lyase (EC 4.2.1.36, 4.2.1.114), encoded by bin17.fa_assembly.RAST.CDS.642 and bin17.fa_assembly.RAST.CDS.642_mRNA.
- Homocitrate <-> H2O + cis-Homoaconitate in the cytosol. 2-Hydroxybutane-1,2,4-tricarboxylate hydro-lyase (EC 4.2.1.114), encoded by bin17.fa_assembly.RAST.CDS.642 and bin17.fa_assembly.RAST.CDS.642_mRNA.
- Pyruvate + L-Aspartate4-semialdehyde -> H2O + H+ + (2S,4S)-4-Hydroxy-2,3,4,5-tetrahydrodipicolinate in the cytosol. L-aspartate-4-semialdehyde hydro-lyase [adding pyruvate and cyclizing; (2S,4S)-4-hydroxy-2,3,4,5-tetrahydrodipicolinate-forming] (EC 4.3.3.7), encoded by bin17.fa_assembly.RAST.CDS.1517 and bin17.fa_assembly.RAST.CDS.1517_mRNA.
- H2O + NADP + tetrahydrodipicolinate <-> NADPH + H+ + (2S,4S)-4-Hydroxy-2,3,4,5-tetrahydrodipicolinate in the cytosol. 2,3,4,5-tetrahydrodipicolinate:NADP+ 4-oxidoreductase, encoded by bin17.fa_assembly.RAST.CDS.1518_mRNA and bin17.fa_assembly.RAST.CDS.2250_mRNA and bin17.fa_assembly.RAST.CDS.1518 and bin17.fa_assembly.RAST.CDS.2250.
- H2O + NAD + tetrahydrodipicolinate <-> NADH + H+ + (2S,4S)-4-Hydroxy-2,3,4,5-tetrahydrodipicolinate in the cytosol. 2,3,4,5-tetrahydrodipicolinate:NAD+ 4-oxidoreductase (EC 1.17.1.8), encoded by bin17.fa_assembly.RAST.CDS.1518_mRNA and bin17.fa_assembly.RAST.CDS.2250_mRNA and bin17.fa_assembly.RAST.CDS.1518 and bin17.fa_assembly.RAST.CDS.2250.
- L-2-Amino-6-oxopimelate -> H2O + H+ + tetrahydrodipicolinate in the cytosol. rxn03012 (EC 3.5.99.-), no gene assigned.
- NADP + tetrahydrodipicolinate <-> NADPH + H+ + Dihydrodipicolinate in the cytosol. 2,3,4,5-Tetrahydrodipicolinate:NADP+ oxidoreductase (EC 1.3.1.26), encoded by bin17.fa_assembly.RAST.CDS.1518_mRNA and bin17.fa_assembly.RAST.CDS.2250_mRNA and bin17.fa_assembly.RAST.CDS.1518 and bin17.fa_assembly.RAST.CDS.2250.
- H2O + Acetyl-CoA + tetrahydrodipicolinate -> CoA + L-2-Acetamido-6-oxopimelate in the cytosol. Acetyl-CoA:L-2,3,4,5-tetrahydrodipicolinate N2-acetyltransferase (EC 2.3.1.89), no gene assigned.
- L-2-Acetamido-6-oxopimelate + L-Glutamate -> N-acetyl-LL-2,6-diaminopimelate + 2-Oxoglutarate in the cytosol. Acetyl-L,L-diaminopimelate aminotransferase (EC 2.6.1.-), no gene assigned.
- 2-Oxoglutarate + LL-2,6-Diaminopimelate -> H2O + L-Glutamate + H+ + tetrahydrodipicolinate in the cytosol. LL-2,6-diaminoheptanedioate:2-oxoglutarate aminotransferase (EC 2.6.1.83), encoded by bin17.fa_assembly.RAST.CDS.1423_mRNA and bin17.fa_assembly.RAST.CDS.1423.
- H2O + Acetyl-CoA + 2-Oxoglutarate -> CoA + H+ + Homocitrate in the cytosol. acetyl-CoA:2-oxoglutarate C-acetyltransferase (thioester-hydrolysing, carboxymethyl forming) (EC 2.3.3.14, 4.1.3.21), no gene assigned.
- H2O + N-acetyl-LL-2,6-diaminopimelate -> Acetate + LL-2,6-Diaminopimelate in the cytosol. N6-Acetyl-LL-2,6-diaminoheptanedioate amidohydrolase (EC 3.5.1.47), no gene assigned.
- LL-2,6-Diaminopimelate <-> meso-2,6-Diaminopimelate in the cytosol. LL-2,6-Diaminoheptanedioate 2-epimerase (EC 5.1.1.7), encoded by bin17.fa_assembly.RAST.CDS.1030 and bin17.fa_assembly.RAST.CDS.1030_mRNA.
- H+ + meso-2,6-Diaminopimelate -> CO2 + L-Lysine in the cytosol. meso-2,6-diaminoheptanedioate carboxy-lyase (L-lysine-forming) (EC 4.1.1.20), encoded by bin17.fa_assembly.RAST.CDS.1029_mRNA and bin17.fa_assembly.RAST.CDS.1029 and bin17.fa_assembly.RAST.CDS.495_mRNA and bin17.fa_assembly.RAST.CDS.495.

Genes: bin17.fa_assembly.RAST.CDS.935_mRNA, bin17.fa_assembly.RAST.CDS.935, bin17.fa_assembly.RAST.CDS.1030, bin17.fa_assembly.RAST.CDS.1030_mRNA, bin17.fa_assembly.RAST.CDS.642, bin17.fa_assembly.RAST.CDS.642_mRNA, bin17.fa_assembly.RAST.CDS.1029_mRNA, bin17.fa_assembly.RAST.CDS.1029, bin17.fa_assembly.RAST.CDS.495_mRNA, bin17.fa_assembly.RAST.CDS.495, bin17.fa_assembly.RAST.CDS.1423_mRNA, bin17.fa_assembly.RAST.CDS.1423, bin17.fa_assembly.RAST.CDS.1518_mRNA, bin17.fa_assembly.RAST.CDS.2250_mRNA, bin17.fa_assembly.RAST.CDS.1518, bin17.fa_assembly.RAST.CDS.2250, bin17.fa_assembly.RAST.CDS.1517, bin17.fa_assembly.RAST.CDS.1517_mRNA